Leucine Degradation and HMG-CoA Metabolism in Vibrio parahaemolyticus RIMD 2210633
Subsystem of Vibrio parahaemolyticus RIMD 2210633 SEED model (ModelSEED/ProjectNotebooks), a genome-scale metabolic model of Vibrio parahaemolyticus RIMD 2210633. It holds 9 reactions and 15 genes.

1. (S)-3-Hydroxy-3-methylglutaryl-CoA hydro-lyase (rxn01504), EC 4.2.1.18
   HMG-CoA <=> H2O + 3-Methylglutaconyl-CoA  (cytosol)
   Genes: (peg.3696) or (peg.4207)

2. 3-Methylcrotonoyl-CoA:carbon-dioxide ligase (ADP-forming) (rxn02889), EC 6.4.1.4
   ATP + H2CO3 + Dimethylacryloyl-CoA <=> ADP + Phosphate + H+ + 3-Methylglutaconyl-CoA  (cytosol)
   Genes: (peg.3697) or (peg.4206) or (peg.4208)

3. L-Leucine:2-oxoglutarate aminotransferase (rxn00806), EC 2.6.1.6
   2-Oxoglutarate + L-Leucine <=> L-Glutamate + 4MOP  (cytosol)
   Genes: peg.3060

4. rxn07432, EC 1.2.4.4
   TPP + H+ + 4MOP => CO2 + 3-Methyl-1-hydroxybutyl-TPP  (cytosol)
   Genes: peg.3726 and peg.3727

5. rxn07433, EC 1.2.4.4
   Lipoamide + 3-Methyl-1-hydroxybutyl-TPP <=> TPP + S-(3-Methylbutanoyl)-dihydrolipoamide-E  (cytosol)
   Genes: peg.3726 and peg.3727

6. 3-methylbutanoyl-CoA:enzyme N6-(dihydrolipoyl)lysine (rxn06586), EC 2.3.1.168
   Dihydrolipoamide + Isovaleryl-CoA <=> CoA + S-(3-Methylbutanoyl)-dihydrolipoamide-E  (cytosol)
   Genes: peg.4960

7. 3-Methylbutanoyl-CoA:(acceptor) 2,3-oxidoreductase (rxn02866), EC 1.3.99.3
   FAD + Isovaleryl-CoA <=> FADH2 + Dimethylacryloyl-CoA  (cytosol)
   Genes: (peg.3698) or (peg.4205)

8. (S)-3-Hydroxy-3-methylglutaryl-CoA acetoacetate-lyase (rxn00991), EC 4.1.3.4
   HMG-CoA <=> Acetyl-CoA + Acetoacetate  (cytosol)
   Genes: (peg.3695) or (peg.4209)

9. Acetoacetate:CoA ligase (AMP-forming) (rxn00988), EC 6.2.1.16
   ATP + CoA + H+ + Acetoacetate => PPi + AMP + Acetoacetyl-CoA  (cytosol)
   Genes: (peg.3655) or (peg.4238)

Genes: peg.3696, peg.4207, peg.3060, peg.3698, peg.4205, peg.3697, peg.4206, peg.4208, peg.3726, peg.3727, peg.3695, peg.4209, peg.4960, peg.3655, peg.4238